Pathway: Glycerophospholipid metabolism - Streptococcus equi subsp. zooepidemicus ATCC 35246
KEGG pathway sezo00564
Organism: Streptococcus equi subsp. zooepidemicus ATCC 35246 (Prokaryotes > Bacteria > Bacilli > Streptococcus)
The steps and any description are KEGG's general ones. This genome's genes are matched to them by orthology.
Class: Metabolism > Lipid metabolism

Reactions:
* Phosphatidate => CDP-diacylglycerol. CTP + Phosphatidate <=> Diphosphate + CDP-diacylglycerol (R01799, EC 2.7.7.41). Catalysed by phosphatidate cytidylyltransferase: cdsA (SeseC_02400).
* 1,2-Diacyl-sn-glycerol => Phosphatidate. ATP + 1,2-Diacyl-sn-glycerol <=> ADP + Phosphatidate (R02240, EC 2.7.1.107). Catalysed by diacylglycerol kinase (ATP): SeseC_01054.
* sn-Glycerol 3-phosphate <=> Glycerone phosphate. sn-Glycerol 3-phosphate + NAD+ <=> Glycerone phosphate + NADH + H+ (R00842, EC 1.1.1.94). Catalysed by glycerol-3-phosphate dehydrogenase (NAD(P)+): gpsA (SeseC_00256).
* 1-Acyl-sn-glycerol 3-phosphate => Phosphatidate. Phosphatidate + CoA <=> 1-Acyl-sn-glycerol 3-phosphate + Acyl-CoA (R02241, EC 2.3.1.51). Catalysed by 1-acyl-sn-glycerol-3-phosphate acyltransferase: plsC (SeseC_00786).
* sn-Glycerol 3-phosphate <=> Glycerone phosphate. sn-Glycerol 3-phosphate + NADP+ <=> Glycerone phosphate + NADPH + H+ (R00844, EC 1.1.1.94). Catalysed by glycerol-3-phosphate dehydrogenase (NAD(P)+): gpsA.
* sn-Glycerol 3-phosphate => 1-Acyl-sn-glycerol 3-phosphate. Acyl phosphate + sn-Glycerol 3-phosphate <=> 1-Acyl-sn-glycerol 3-phosphate + Orthophosphate (R12241, EC 2.3.1.275). Catalysed by acyl phosphate:glycerol-3-phosphate acyltransferase: plsY (SeseC_01505).
* CDP-diacylglycerol => Phosphatidylglycerophosphate. CDP-diacylglycerol + sn-Glycerol 3-phosphate <=> CMP + Phosphatidylglycerophosphate (R01801, EC 2.7.8.5). Catalysed by CDP-diacylglycerol---glycerol-3-phosphate 3-phosphatidyltransferase: pgsA (SeseC_02587).
* Phosphatidylglycerol => Cardiolipin. 2 Phosphatidylglycerol <=> Cardiolipin + Glycerol (R07390, EC 2.7.8.-). Catalysed by cardiolipin synthase A/B: cls (SeseC_01243).

Compounds on the reference map, across all species:
Acyl-CoA; L-Serine; Acetaldehyde; sn-Glycerol 3-phosphate; Glycerone phosphate; Choline; Phosphatidylcholine; Ethanolamine; CDP-diacylglycerol; CDP-choline; Phosphatidylglycerol; Ethanolamine phosphate; Phosphatidylethanolamine; Phosphatidate; CDP-glycerol; CDP-ethanolamine; Choline phosphate; sn-Glycerol 1-phosphate; 1,2-Diacyl-sn-glycerol; sn-Glycero-3-phosphocholine; 1-Acyl-sn-glycerol 3-phosphate; 1-Phosphatidyl-D-myo-inositol; N-Methylethanolamine phosphate; sn-Glycero-3-phosphoethanolamine; Phosphatidyl-N-methylethanolamine; Acetylcholine; Phosphatidylserine; Acylglycerone phosphate; 1-Acylglycerophosphoinositol; L-Serine-phosphoethanolamine; Phosphatidylglycerophosphate; 2-Acyl-sn-glycerol 3-phosphate; 1-Acyl-sn-glycero-3-phosphocholine; 2-Acyl-sn-glycero-3-phosphocholine; Phosphatidyl-N-dimethylethanolamine; 1-Acyl-sn-glycero-3-phosphoethanolamine; 3-(O-Geranylgeranyl)-sn-glycerol 1-phosphate; 2,3-Bis-(O-geranylgeranyl)-sn-glycerol 1-phosphate; 2-Acyl-sn-glycero-3-phosphoethanolamine; 2-Acyl-sn-glycero-3-phosphoserine; Aminoacyl-phosphatidylglycerol; Cardiolipin; Triethanolamine; Diethanolamine; Phosphodimethylethanolamine; CDP-2,3-bis-(O-geranylgeranyl)-sn-glycerol; 1-Acyl-sn-glycero-3-phosphoserine; 1-Acyl-sn-glycero-3-phosphoglycerol; Monolysocardiolipin; Diacylglycerylhomoserine; Diacylglyceryl-N,N,N-trimethylhomoserine; 2,3-Bis-(O-geranylgeranyl)-sn-glycero-1-phospho-L-serine; 2,3-Bis-(O-phytanyl)-sn-glycerol 1-phosphate; Heptaprenylglyceryl phosphate; Heptaprenylglycerol; Diacetylheptaprenylglycerol

Related pathways:
* Glycolysis / Gluconeogenesis; Glycine, serine and threonine metabolism; Glycerolipid metabolism; Inositol phosphate metabolism; Pyruvate metabolism
